AGORA2 Escherichia coli DEC14A: genome-scale metabolic model of Escherichia coli DEC14A (version 2.01)
AGORA2 reconstructs the metabolism of human-associated microbes: drafts from KBase/ModelSEED refined with the DEMETER pipeline (Heinken et al. 2023, PMID 36658342).

The model has 3611 reactions, 3135 metabolites and 1404 genes. Metabolites by compartment: cytosol 2005, extracellular space 565, periplasm 565.

Subsystems (reactions, genes):
- Transport, periplasmatic: 1163, 0
- Exchange/demand reaction: 585, 111
- Glycerophospholipid metabolism: 194, 71
- Drug metabolism: 185, 4
- Fatty acid synthesis: 133, 15
- Nucleotide interconversion: 85, 74
- Arginine and proline metabolism: 44, 65
- Cell wall biosynthesis: 39, 37
- Glycolysis/gluconeogenesis: 38, 69
- Reactions with no subsystem: 38, 17
- Pyruvate metabolism: 36, 75
- Xenobiotics metabolism: 35, 40
- Phenylalanine metabolism: 34, 38
- Valine, leucine, and isoleucine metabolism: 33, 43
- Pentose phosphate pathway: 31, 45
- Lipopolysaccharide biosynthesis: 31, 29
- Pentose and glucuronate interconversions: 30, 49
- Ubiquinone and other terpenoid-quinone biosynthesis: 29, 20
- Methionine and cysteine metabolism: 29, 40
- Folate metabolism: 29, 31
- Fructose and mannose metabolism: 29, 55
- Starch and sucrose metabolism: 27, 32
- Citric acid cycle: 26, 39
- Glycine, serine, alanine, and threonine metabolism: 23, 39
- Flavonoid, isoflavonoid, and polyphenol metabolism: 23, 21
- Pyrimidine synthesis: 23, 22
- Fatty acid oxidation: 22, 22
- Lysine metabolism: 21, 23
- Vitamin B12 metabolism: 21, 14
- Glyoxylate and dicarboxylate metabolism: 20, 42
- NAD metabolism: 20, 26
- Terpenoid backbone biosynthesis: 20, 16
- Biotin metabolism: 19, 12
- Tryptophan metabolism: 18, 26
- Aminosugar metabolism: 18, 34
- Peptide metabolism: 18, 11
- Tyrosine metabolism: 17, 31
- Purine catabolism: 17, 26
- Pyrimidine catabolism: 16, 18
- Histidine metabolism: 16, 18
- Propanoate metabolism: 15, 30
- Vitamin B6 metabolism: 15, 20
- Miscellaneous: 15, 30
- Thiamine metabolism: 15, 23
- Vitamin B2 metabolism: 15, 19
- Galactose metabolism: 15, 26
- CoA synthesis: 13, 11
- Glutamate metabolism: 13, 21
- Sulfur metabolism: 13, 21
- Purine synthesis: 13, 14
- Sphingolipid metabolism: 13, 7
- Alanine and aspartate metabolism: 12, 25
- Butanoate metabolism: 11, 13
- Inositol phosphate metabolism: 11, 10
- Glutathione metabolism: 10, 23
- Urea cycle: 9, 20
- Heme synthesis: 9, 11
- Ascorbate and aldarate metabolism: 8, 10
- Beta-alanine metabolism: 8, 20
- N-glycan degradation: 7, 7
- Nitrogen metabolism: 7, 6
- Bile acid metabolism: 6, 3
- Plant polysaccharide degradation: 6, 8
- Nucleotide sugar metabolism: 6, 8
- Others: 6, 8
- Aminobenzoate degradation: 5, 5
- Methane metabolism: 5, 6
- O-glycan degradation: 5, 3
- Unassigned: 5, 8
- Nucleotide salvage pathway: 4, 6
- Phenylpropanoid biosynthesis: 4, 2
- Cholesterol metabolism: 4, 4
- Squalene and cholesterol synthesis: 4, 6
- Geraniol degradation: 4, 10
- Vitamin A metabolism: 4, 12
- Fluorobenzoate degradation: 3, 1
- Benzoate degradation: 3, 2
- Tetrahydrobiopterin metabolism: 3, 2
- Fatty acid biosynthesis: 3, 3
- ROS detoxification: 3, 9
- Zeatin biosynthesis: 2, 2
- Toluene degradation: 2, 4
- Atrazine degradation: 2, 2
- Oxidative phosphorylation: 2, 3
- Steroid metabolism: 2, 5
- Biosynthesis of siderophore group nonribosomal peptides: 2, 2
- Polyketide sugar unit biosynthesis: 2, 1
- Primary amine metabolism: 2, 2
- Diterpenoid biosynthesis: 2, 1
- tRNA Charging: 2, 3
- Taurine and hypotaurine metabolism: 2, 7
- Histone phosphorylation: 2, 5
- Limonene and pinene degradation: 2, 3
- Naphthalene degradation: 2, 2
- CoA catabolism: 2, 3
- Carbon fixation pathways in prokaryotes: 1, 4
- Glycine, serine and threonine metabolism: 1, 1
- Ether lipid metabolism: 1, 1
- Transport, extracellular: 1, 0
- C5-branched dibasic acid metabolism: 1, 2
- Nicotine degradation: 1, 1
- Heparan sulfate degradation: 1, 2
- Glycosphingolipid metabolism: 1, 1
- Arachidonic acid metabolism: 1, 2
- D-Arginine and D-ornithine metabolism: 1, 2
- Cyanoamino acid metabolism: 1, 3
- Lipoate metabolism: 1, 2
- Carbon fixation in photosynthetic organisms: 1, 1
- Isoquinoline alkaloid biosynthesis: 1, 1
- Selenoamino acid metabolism: 1, 3
- Bile acid synthesis: 1, 8